Cholesterol metabolism in an organism or community that the file does not name
Subsystem of Leaf427 (apachecolab/GEM-Generation-Pipeline), a genome-scale metabolic model of an organism or community that the file does not name. It holds 4 reactions and 2 genes.

- Dimethylallyl diphosphate + Isopentenyl diphosphate → Geranyl diphosphate + Diphosphate in the cytosol. Dimethylallyltranstransferase (EC 2.5.1.1), encoded by WP_056694269.1.
- Geranyl diphosphate + Isopentenyl diphosphate → Farnesyl diphosphate + Diphosphate in the cytosol. Geranyltranstransferase (EC 2.5.1.10), encoded by WP_056694269.1.
- Farnesyl diphosphate + Isopentenyl diphosphate → Geranylgeranyl diphosphate + Diphosphate in the cytosol. Farnesyltranstransferase (EC 2.5.1.29), encoded by WP_056694269.1.
- Farnesyl diphosphate + 5 Isopentenyl diphosphate → All-trans-Octaprenyl diphosphate + 5 Diphosphate in the cytosol. Octaprenyl pyrophosphate synthase (EC 2.5.1.90), encoded by WP_082537209.1.